A KEGG organism pathway
Organism: Serratia sarumanii (Prokaryotes > Bacteria > Enterobacteria > Serratia)
The steps and any description are KEGG's general ones. This genome's genes are matched to them by orthology.
Only part of this genome's gene assignments is listed here.

## Reaction sequence 1
Step 1: Nitrate => Nitrite. Nitrite + Acceptor + H2O <=> Nitrate + Reduced acceptor (R00798, EC 1.7.99.-). Catalysed by nitrate reductase / nitrite oxidoreductase, alpha subunit: SSARUM_002795; nitrate reductase / nitrite oxidoreductase, beta subunit: narH (SSARUM_002794); nitrate reductase gamma subunit: narI (SSARUM_002792). Alternatively: Nitrate + Hydroquinone <=> Nitrite + Quinone + H2O (R09497, EC 1.7.5.1). Catalysed by nitrate reductase / nitrite oxidoreductase, alpha subunit: SSARUM_002795; nitrate reductase / nitrite oxidoreductase, beta subunit: narH; nitrate reductase gamma subunit: narI.
Step 2: Nitrite => Ammonia. Ammonia + 3 NAD+ + 2 H2O <=> Nitrite + 3 NADH + 3 H+ (R00787, EC 1.7.1.15). Catalysed by nitrite reductase (NADH) large subunit: nirB (SSARUM_004456); nitrite reductase (NADH) small subunit: nirD (SSARUM_004457).

This pathway is Nitrogen cycle - Serratia sarumanii.
KEGG pathway ssar01310
Class: Pathway map

## Modules complete in this genome
  Dissimilatory nitrate reduction, nitrate => ammonia (M00530)
